Methane metabolism in Prevotella sp. CAG:386
Subsystem of 1262925.0 (lanl/friendlyNets), a genome-scale metabolic model of Prevotella sp. CAG:386. It holds 4 reactions and 3 genes.
The model file names no subsystems; reactions are grouped by the subsystem or pathway that their identifiers have in BiGG, VMH, KEGG or MetaCyc, so a group may be only a fragment of its pathway.

- Formaldehyde + GSH ⇌ S-(Hydroxymethyl)glutathione in the cytosol. S-(hydroxymethyl)glutathione synthase (EC 4.4.1.22), no gene assigned.
- D-fructose-6-phosphate + ATP → D-fructose-1,6-bisphosphate + ADP + H+ in the cytosol. ATP:D-fructose-6-phosphate 1-phosphotransferase (EC 2.7.1.11), encoded by CDC26492.1.
- H2O + D-fructose-1,6-bisphosphate → Phosphate + D-fructose-6-phosphate in the cytosol. D-Fructose-1,6-bisphosphate 1-phosphohydrolase (EC 3.1.3.11), encoded by CDC27407.1.
- D-fructose-1,6-bisphosphate ⇌ Glycerone-phosphate + Glyceraldehyde3-phosphate in the cytosol. D-fructose-1,6-bisphosphate D-glyceraldehyde-3-phosphate-lyase (glycerone-phosphate-forming) (EC 4.1.2.13), encoded by CDC24104.1.

Genes: CDC26492.1, CDC27407.1, CDC24104.1